AGORA2 Streptococcus agalactiae STIR CD 26: Beta-alanine metabolism
Organism: Streptococcus agalactiae STIR CD 26
7 reactions and 11 genes.

reaction | equation | compartment | EC | gene rule | PMID
Aminobutyraldehyde Dehydrogenase | 4-Aminobutanal + Water + Nicotinamide adenine dinucleotide → 4-Aminobutanoate + 2 proton + Nicotinamide adenine dinucleotide - reduced | cytosol | 1.2.1.-, 1.2.1.19, 1.2.1.3 | WP_000323650.1 or (WP_000542450.1 or SAG0130_RS112090) | -
4-Aminobutyraldehyde:nad[c]+ oxidoreductase | 4-Aminobutanal + Water + Nicotinamide adenine dinucleotide phosphate ⇌ 4-Aminobutanoate + 2 proton + Nicotinamide adenine dinucleotide phosphate - reduced | cytosol | 1.2.1.3 | WP_000323650.1 | -
beta-Alanyl-CoA cmmonia-lyase | beta-Alanyl-CoA ⇌ proton + Ammonium + acryloyl-CoA(4-) | cytosol | - | WP_000164574.1 or SAG0130_RS115240 | -
beta-Alanyl-N(pai)-methyl-L-histidine hydrolase | Anserine + Water ⇌ 3-Methylhistidine + beta-alanine | cytosol | - | SAG0130_RS120145 | -
N-(D-1-carboxyethyl)-beta-alanine:NAD+ oxidoreductase(beta-alanine-forming) | beta-Alanopine + Water + Nicotinamide adenine dinucleotide ⇌ beta-alanine + proton + Nicotinamide adenine dinucleotide - reduced + Pyruvate | cytosol | - | SAG0130_RS111015 or WP_000358401.1 or QOR44_RS06445 | -
N-Acetyl-beta-alanine amidohydrolase | Water + N-Acetyl-beta-alanine ⇌ Acetate + beta-alanine | cytosol | - | nagA or SAG0130_RS120255 | -
Beta-Aminopropion Aldehyde:NAD+ Oxidoreductase | beta-Aminopropion aldehyde + Water + Nicotinamide adenine dinucleotide → beta-alanine + 2 proton + Nicotinamide adenine dinucleotide - reduced | cytosol | - | WP_000323650.1 | -

Genes: WP_000323650.1, WP_000542450.1, SAG0130_RS112090, WP_000164574.1, SAG0130_RS115240, SAG0130_RS120145, SAG0130_RS111015, WP_000358401.1, QOR44_RS06445, nagA, SAG0130_RS120255